One subsystem of mko_3212model (xinlia/BuildGEM), a genome-scale metabolic model of Methylomonas koyamae: 3 reactions.
The model file names no subsystems; reactions are grouped by the subsystem or pathway that their identifiers have in BiGG, VMH, KEGG or MetaCyc, so a group may be only a fragment of its pathway.

1. Glutamate synthase (NADPH), EC 1.4.1.13
   2-Oxoglutarate + L-Glutamine + H+ + NADPH -> 2 L-Glutamate + NADP+  (cytosol)

2. Glutamine synthetase, EC 6.3.1.2
   ATP C10H12N5O13P3 + L-Glutamate + Ammonium -> ADP C10H12N5O10P2 + L-Glutamine + H+ + Phosphate  (cytosol)

3. Glutamyl-tRNA(Gln) amidotransferase, EC 6.3.5.7
   L-Glutamyl-tRNA(Gln) + ATP C10H12N5O13P3 + L-Glutamine + H2O -> ADP C10H12N5O10P2 + L-Glutaminyl-tRNA(Gln) + L-Glutamate + H+ + Phosphate  (cytosol)

Subsystem: Glutamate metabolism